AGORA2 Bacteroides eggerthii 1 2 48FAA: genome-scale metabolic model of Bacteroides eggerthii 1 2 48FAA (version 2.01)
AGORA2 reconstructs the metabolism of human-associated microbes: drafts from KBase/ModelSEED refined with the DEMETER pipeline (Heinken et al. 2023, PMID 36658342).

The model has 1321 reactions, 1190 metabolites and 751 genes. Metabolites by compartment: cytosol 926, extracellular space 132, periplasm 132.

Subsystems (reactions, genes):
- Transport, periplasmatic: 231, 0
- Exchange/demand reaction: 148, 110
- Glycerophospholipid metabolism: 127, 22
- Fatty acid synthesis: 115, 15
- Nucleotide interconversion: 57, 34
- Folate metabolism: 31, 29
- Cell wall biosynthesis: 30, 20
- Lipopolysaccharide biosynthesis: 30, 11
- Valine, leucine, and isoleucine metabolism: 24, 15
- Glycolysis/gluconeogenesis: 23, 33
- Starch and sucrose metabolism: 21, 21
- Aminosugar metabolism: 18, 31
- Arginine and proline metabolism: 18, 18
- Peptide metabolism: 18, 4
- Pentose phosphate pathway: 18, 17
- Biotin metabolism: 17, 5
- Citric acid cycle: 17, 15
- Glycine, serine, alanine, and threonine metabolism: 17, 20
- Methionine and cysteine metabolism: 15, 20
- Heparan sulfate degradation: 15, 6
- NAD metabolism: 15, 14
- Pentose and glucuronate interconversions: 14, 21
- Vitamin B2 metabolism: 14, 13
- Histidine metabolism: 14, 13
- Fructose and mannose metabolism: 14, 13
- Drug metabolism: 13, 3
- Phenylalanine metabolism: 13, 15
- Purine synthesis: 12, 12
- Vitamin B12 metabolism: 11, 9
- CoA synthesis: 11, 9
- Thiamine metabolism: 11, 15
- Alanine and aspartate metabolism: 11, 21
- Pyrimidine synthesis: 11, 18
- Vitamin B6 metabolism: 10, 9
- Pyruvate metabolism: 10, 11
- Ubiquinone and other terpenoid-quinone biosynthesis: 10, 10
- Tryptophan metabolism: 10, 15
- Reactions with no subsystem: 10, 2
- Terpenoid backbone biosynthesis: 10, 9
- Pyrimidine catabolism: 10, 9
- Purine catabolism: 9, 8
- Glutamate metabolism: 9, 14
- Lysine metabolism: 8, 10
- Tyrosine metabolism: 7, 9
- Urea cycle: 6, 5
- Galactose metabolism: 5, 23
- Propanoate metabolism: 5, 6
- Nucleotide salvage pathway: 4, 3
- Plant polysaccharide degradation: 4, 1
- Glyoxylate and dicarboxylate metabolism: 4, 3
- Inositol phosphate metabolism: 4, 2
- Unassigned: 4, 5
- Fatty acid oxidation: 3, 4
- Butanoate metabolism: 3, 6
- Bile acid metabolism: 3, 0
- ROS detoxification: 3, 4
- Cholesterol metabolism: 2, 2
- Nucleotide sugar metabolism: 2, 4
- Sulfur metabolism: 2, 3
- Aminobenzoate degradation: 1, 2
- Glutathione metabolism: 1, 4
- Beta-alanine metabolism: 1, 1
- Benzoate degradation: 1, 1
- tRNA Charging: 1, 1
- Tetrahydrobiopterin metabolism: 1, 1
- Miscellaneous: 1, 0
- Squalene and cholesterol synthesis: 1, 1
- Others: 1, 1
- Lipoate metabolism: 1, 1

Biomass reaction biomass536: 0.0078094 acyl carrier protein + 0.029088 Peptidoglycan polymer (n subunits) + 0.50006 L-alanine + 0.0078094 S-Adenosyl-L-methionine + 0.28827 L-arginine + 0.23468 L-asparagine + 0.23468 L-aspartate + 40.1701 ATP + 0.0078094 calcium(2+) + 0.0078094 Chloride + 0.0078094 Coenzyme A + 0.0078094 Co2+ + 0.029088 core oligosaccharide lipid A + 0.12988 CTP + 0.0078094 Cu2+ + 0.08898 L-cysteine + 0.011747 dATP + 0.011747 dCTP + 0.011747 dGTP + DNA replication + 0.02504 dTDP-L-rhamnose + 0.011747 dTTP + 0.0078094 Flavin adenine dinucleotide oxidized + 0.0078094 Fe2+ + 0.0078094 Fe3+ + 0.25601 L-glutamine + 0.25601 L-glutamate + 0.5958 Glycine + 0.2091 GTP + 34.7965 Water + 0.092623 L-histidine + 0.28255 L-isoleucine + 0.0078094 potassium + 0.02504 KDO(2)-lipid IV(A) with laurate + 0.43866 L-leucine + 0.33355 L-lysine + 0.14934 L-methionine + 0.0078094 magnesium + 0.0078094 Mn2+ + 0.0078094 Nicotinamide adenine dinucleotide + 0.0078094 Nicotinamide adenine dinucleotide phosphate + 0.18056 L-phenylalanine + 0.21543 L-proline + Protein biosynthesis + 0.0078094 Pyridoxal 5-phosphate + 0.0078094 Riboflavin + RNA transcription + 0.2097 L-serine + 0.0078094 sulfate + 0.24665 L-threonine + 0.055157 L-tryptophan + 0.13425 L-tyrosine + 0.029088 Undecaprenyl diphosphate + 0.14027 UTP + 0.4116 L-valine + 0.0078094 Zinc => 0.029088 Peptidoglycan polymer (n-1 subunits) + 40 ADP + 0.0078094 apoprotein + Produced biomass + 40 proton + 39.9922 hydrogenphosphate + 0.6024 Diphosphate